One subsystem of Path2Models BMID000000142394, a genome-scale metabolic model of Acinetobacter baumannii D1279779: 14 reactions and 13 genes.
The model assigns no subsystems; reactions are grouped by the KEGG pathway of their KEGG reaction, so a group may be only a fragment of its pathway. Arrows are two-way because the pipeline did not curate directions.

1. Acetyl-CoA:acetyl-CoA C-acetyltransferase, EC 2.3.1.16, 2.3.1.9
   CoA + acetoacetyl-CoA(4-) ⇌ 2 acetyl-CoA(4-)  (intracellular)
   Genes: ABD1_17240 or ABD1_20580 or ABD1_27880 or ABD1_27970

2. 1-Deoxy-D-xylulose-5-phosphate pyruvate-lyase (carboxylating), EC 2.2.1.7
   H(+) + pyruvate + D-glyceraldehyde 3-phosphate ⇌ CO(2) + 1-deoxy-D-xylulose 5-phosphate(2-)  (intracellular)
   Genes: ABD1_29930

3. 1-Deoxy-D-xylulose-5-phosphate isomeroreductase, EC 1.1.1.267
   H(+) + NADPH + 1-deoxy-D-xylulose 5-phosphate(2-) ⇌ 2-C-methyl-D-erythritol 4-phosphate(2-) + NADP(+)  (intracellular)
   Genes: ABD1_19970

4. CTP: 2-C-Methyl-D-erythritol 4-phosphate cytidylyltransferase, EC 2.7.7.60
   H(+) + diphosphate(3-) + 4-CDP-2-C-methyl-D-erythritol(2-) ⇌ H(+) + 2-C-methyl-D-erythritol 4-phosphate(2-) + CTP(3-)  (intracellular)
   Genes: ABD1_19140

5. dimethyallyl diphosphate:NADP+ oxidoreductase, EC 1.17.1.2
   Dimethylallyl diphosphate + H2O + NADP(+) ⇌ H(+) + NADPH + 1-hydroxy-2-methyl-2-(E)-butenyl 4-diphosphate  (intracellular)
   Genes: ABD1_30570

6. (E)-4-hydroxy-3-methylbut-2-en-1-yl-diphosphate:oxidized ferredoxin oxidoreductase (hydrating), EC 1.17.7.1
   H(+) + 2-C-methyl-D-erythritol 2,4-cyclic diphosphate(2-) + 2 reduced ferredoxin ⇌ 2 oxidized ferredoxin + H2O + 1-hydroxy-2-methyl-2-(E)-butenyl 4-diphosphate  (intracellular)
   Genes: ABD1_04730

7. R08210, EC 1.17.1.2
   Dimethylallyl diphosphate + H2O + NAD(+) ⇌ H(+) + NADH(2-) + 1-hydroxy-2-methyl-2-(E)-butenyl 4-diphosphate  (intracellular)
   Genes: ABD1_30570

8. isopentenyl-diphosphate:NAD(P)+ oxidoreductase, EC 1.17.1.2
   H2O + NADP(+) + Isopentenyl diphosphate ⇌ H(+) + NADPH + 1-hydroxy-2-methyl-2-(E)-butenyl 4-diphosphate  (intracellular)
   Genes: ABD1_30570

9. isopentenyl-diphosphate:NAD+ oxidoreductase, EC 1.17.1.2
   H2O + NAD(+) + Isopentenyl diphosphate ⇌ H(+) + NADH(2-) + 1-hydroxy-2-methyl-2-(E)-butenyl 4-diphosphate  (intracellular)
   Genes: ABD1_30570

10. 2-Phospho-4-(cytidine 5'-diphospho)-2-C-methyl-D-erythritol CMP-lyase (cyclizing), EC 4.6.1.12
   4-CDP-2-C-methyl-D-erythritol 2-phosphate ⇌ 2-C-methyl-D-erythritol 2,4-cyclic diphosphate(2-) + CMP  (intracellular)
   Genes: ABD1_20080

11. GPPSYN-RXN, EC 2.5.1.1, 2.5.1.10, 2.5.1.29
   Dimethylallyl diphosphate + Isopentenyl diphosphate ⇌ Geranyl diphosphate + diphosphate(3-)  (intracellular)
   Genes: ABD1_27070

12. Geranyl-diphosphate:isopentenyl-diphosphate geranyltrans-transferase, EC 2.5.1.1, 2.5.1.10, 2.5.1.29
   Geranyl diphosphate + Isopentenyl diphosphate ⇌ diphosphate(3-) + Farnesyl diphosphate  (intracellular)
   Genes: ABD1_27070

13. (2E,6E)-farnesyl-diphosphate:isopentenyl-diphosphate cistransferase (adding 8 isopentenyl units), EC 2.5.1.31
   Farnesyl diphosphate + 8 Isopentenyl diphosphate ⇌ 8 diphosphate(3-) + Undecaprenyl diphosphate  (intracellular)
   Genes: ABD1_19990

14. (2E,6E)-farnesyl-diphosphate:isopentenyl-diphosphate farnesyltranstransferase (adding 5 isopentenyl units), EC 2.5.1.90
   Farnesyl diphosphate + 5 Isopentenyl diphosphate ⇌ 5 diphosphate(3-) + all-trans-Octaprenyl diphosphate  (intracellular)
   Genes: ABD1_26790

Subsystem: Terpenoid backbone biosynthesis